Fructose and mannose metabolism in Piscirickettsia salmonis LF-89 = ATCC VR-1361
Subsystem of KBase model GCF_000300295.3, a genome-scale metabolic model of Piscirickettsia salmonis LF-89 = ATCC VR-1361. It holds 3 reactions and 4 genes.
The model file names no subsystems; reactions are grouped by the subsystem or pathway that their identifiers have in BiGG, VMH, KEGG or MetaCyc, so a group may be only a fragment of its pathway.

reaction | equation | compartment | EC | gene rule | PMID
rxn01870_c0: D-Fructose 1-phosphate D-glyceraldehyde-3-phosphate-lyase | D-fructose-1-phosphate <=> Glycerone-phosphate + D-Glyceraldehyde | cytosol | 4.1.2.13 | PSLF89_RS02650 | -
rxn01329_c0: D-Mannose 6-phosphate 1,6-phosphomutase | D-mannose-6-phosphate <=> D-Mannose1-phosphate | cytosol | 5.4.2.8 | PSLF89_RS14725 | -
rxn00640_c0: GDP:D-mannose-1-phosphate guanylyltransferase | GDP + D-Mannose1-phosphate <=> Phosphate + GDP-mannose | cytosol | 2.7.7.22 | PSLF89_RS00560 and PSLF89_RS10675 | -